AGORA2 Escherichia coli DEC4E: Sphingolipid metabolism
Organism: Escherichia coli DEC4E
12 reactions and 7 genes.

reaction | equation | compartment | EC | gene rule | PMID
N-Acetyl-D-galactosaminyl-(N-acetylneuraminyl)-D-galactosyl-D-glucosylceramide Hydrolase | N-Acetyl-D-galactosaminyl-1,4-beta-N-acetylneuraminyl-2,3-alpha-D- galactosyl-1,4-beta-D-glucosylceramide + H2O <=> N-acetylneuraminate + GA2 | cytosol | - | WP_000871478.1 | -
(N-Acetylneuraminyl)-D-galactosyl-D-glucosylceramide hydrolase | beta-D-Galactosyl-1,4-beta-D-glucosylceramide + N-acetylneuraminate <=> alpha-N-acetylneuraminosyl-(2->3)-beta-D-galactosyl-(1->4)-beta-D-glucosylceramide(1-) + H2O | cytosol | - | WP_000871478.1 | -
beta-D-Galactosyl-1,4-beta-D-glucosylceramide galactohydrolase | beta-D-Galactosyl-1,4-beta-D-glucosylceramide + H2O <=> D-Galactose + D-glucosyl-N-acylsphingosine | cytosol | - | WP_000177948.1 or BC73_RS22565 | -
beta-D-Galactosyl-1,4-beta-D-glucosylceramide galactohydrolase | beta-D-Galactosyl-1,4-beta-D-glucosylceramide + H2O <=> beta D-Galactose + D-glucosyl-N-acylsphingosine | cytosol | - | WP_000177948.1 or BC73_RS22565 | -
Phosphatidate Phosphatase | ceramide 1-phosphate(2-) + H2O => N-acylsphingosine + phosphate | cytosol | 3.1.3.4 | WP_001302045.1 | -
Sphingomyelin Synthase (Homo Sapiens) | N-acylsphingosine + Phosphatidylcholine => diglyceride + sphingomyelin betaine | cytosol | - | WP_000461646.1 | -
Phosphatidate Phosphatase | H2O + sphingosine 1-phosphate(1-) => phosphate + sphingosine(1+) | cytosol | 3.1.3.4 | WP_001302045.1 | -
Sialidase, Cytosol (Neu2) | N-acetylneuraminosyl-D-galactosyl-N-acetyl-D-galactosaminyl-(N-acetylneuraminosyl)-D-galactosyl-D-glucosylceramide dianion + H2O => N-acetylneuraminate + ganglioside GM1 | cytosol | - | WP_000871478.1 | -
Serine C-Palmitoyltransferase | H+ + Palmitoyl-CoA (n-C16:0CoA) + L-serine => (2S)-1-hydroxy-3-oxooctadecan-2-aminium + CO2 + CoA | cytosol | 2.3.1.50 | WP_000184851.1 | -
3-Sn-Phosphatidate Phosphohydrolase Sphingolipid Metabolism | H2O + (2S,3R)-2-azaniumyl-3-hydroxyoctadecyl phosphate => phosphate + sphinganine(1+) | cytosol | 3.1.3.4 | WP_001302045.1 | -
S-Adenosyl-L-Methionine:Methylethanolamine Phosphate N-Methyltransferase | N-methylethanolaminium phosphate(1-) + S-Adenosyl-L-methionine <=> Phosphodimethylethanolamine + S-Adenosyl-L-homocysteine + 2 H+ | cytosol | 2.1.1.103 | WP_000138985.1 | -
S-Adenosyl-L-Methionine:Phosphodimethylethanolamine N-Methyltransferase | Phosphodimethylethanolamine + S-Adenosyl-L-methionine <=> S-Adenosyl-L-homocysteine + choline phosphate(1-) | cytosol | 2.1.1.103 | WP_000138985.1 | -

Genes: WP_000871478.1, WP_000177948.1, BC73_RS22565, WP_001302045.1, WP_000184851.1, WP_000461646.1, WP_000138985.1